Glutathione metabolism in Homo sapiens
Subsystem of blankName (saracardoso/Metabolic_Models), a genome-scale metabolic model of Homo sapiens. It holds 17 reactions and 33 genes.

1. MAR03933, EC 1.1.1.284
   formylglutathione + H+ + NADH ⇌ hydroxymethylglutathione + NAD+  (cytosol)
   Genes: ADH5
   Evidence: PMID 18288723
   KEGG R06983; MetaNetX MNXR105463, MNXR99237

2. MAR03937, EC 3.1.2.12
   formylglutathione + H2O → formate + GSH + H+  (cytosol)
   Genes: ESD
   Evidence: PMID 18288723
   KEGG R00527; MetaNetX MNXR104357 Closed in the default model.

3. MAR04116, EC 1.11.1.9, 1.11.1.15
   2 GSH + H2O2 → GSSG + 2 H2O  (cytosol)
   Genes: GPX7 or PRDX1 or PRDX6 or PRDX5 or GPX8 or PRDX3 or GPX4 or PRDX2 or GPX2 or GPX6 or GPX3 or GPX5 or GPX1
   Evidence: PMID 12427732, 2229017, 25178, 28781, 4209402, 6882790, 7437054
   Rhea 16834, 16833; KEGG R00274; MetaNetX MNXR100446 Closed in the default model.

4. MAR03868, EC 1.8.1.7
   GSSG + H+ + NADH → 2 GSH + NAD+  (cytosol)
   Genes: GSR
   Evidence: PMID 10781871, 12821209, 237878, 31912, 4380255, 8981046, 9621574
   KEGG R00094; MetaNetX MNXR100097

5. MAR04175, EC 2.3.2.2, 3.4.11.4
   GSH + H2O → cys-gly + glutamate  (cytosol)
   Genes: GGT5 or GGT1 or GGTLC2 or GGT7 or GGT2P or GGT6 or GGTLC3
   Evidence: PMID 1968061, 3511062
   KEGG R00494; MetaNetX MNXR100136 Closed in the default model.

6. MAR04328, EC 3.4.11.1, 3.4.11.2
   cys-gly + H2O → cysteine + glycine  (cytosol)
   Genes: LAP3 or NPEPPS or ANPEP
   Evidence: PMID 16189153, 9751082
   KEGG R00899; MetaNetX MNXR95828 Closed in the default model.

7. MAR04324, EC 6.3.2.2
   ATP + cysteine + glutamate → ADP + gamma-glutamyl-cysteine + H+ + Pi  (cytosol)
   Genes: GCLC and GCLM
   Evidence: PMID 10218110, 10978506
   KEGG R00894; MetaNetX MNXR100074

8. MAR04326, EC 6.3.2.3
   ATP + gamma-glutamyl-cysteine + glycine → ADP + GSH + H+ + Pi  (cytosol)
   Genes: GSS
   Evidence: PMID 10978506, 11080313, 2888673
   Rhea 13558, 13557; KEGG R00497; MetaNetX MNXR100450

9. MAR08769, EC 2.3.2.2
   alanine [cytosol] + GSH [cytosol] → (5-L-glutamyl)-L-amino acid [extracellular] + cys-gly [extracellular]
   Genes: GGT5 or GGT1 or GGTLC2 or GGT7 or GGT2P or GGTLC1 or GGT6
   MetaNetX MNXR100452

10. MAR08770, EC 2.3.2.4
   (5-L-glutamyl)-L-amino acid [extracellular] → 5-oxoproline [cytosol] + alanine [cytosol]
   Genes: GGCT or GGACT
   MetaNetX MNXR100126

11. MAR03889, EC 3.5.2.9
   5-oxoproline + ATP + 2 H2O → ADP + glutamate + H+ + Pi  (cytosol)
   Genes: OPLAH
   Evidence: PMID 10078874, 9516961
   KEGG R00251; MetaNetX MNXR102200 Closed in the default model.

12. MAR04329, EC 3.4.11.1, 3.4.11.2
   cys-gly + H2O → cysteine + glycine  (extracellular)
   Genes: LAP3 or NPEPPS or ANPEP
   Evidence: PMID 16189153, 9751082
   KEGG R00899; MetaNetX MNXR95828 Closed in the default model.

13. MAR04708, EC 2.3.2.4
   gamma-glutamyl-cysteine → 5-oxoproline + cysteine  (cytosol)
   Genes: GGCT or GGACT
   Evidence: PMID 6137189
   KEGG R02743; MetaNetX MNXR105350 Closed in the default model.

14. MAR04120, EC 1.11.1.9, 1.11.1.15
   2 GSH + H2O2 → GSSG + 2 H2O  (extracellular)
   Genes: GPX7 or PRDX1 or PRDX6 or PRDX5 or GPX8 or PRDX3 or GPX4 or PRDX2 or GPX2 or GPX6 or GPX3 or GPX5 or GPX1
   Evidence: PMID 12427732, 2229017, 25178, 28781, 4209402, 6882790, 7437054
   Rhea 16834, 16833; KEGG R00274; MetaNetX MNXR100446

15. MAR04176, EC 2.3.2.2, 3.4.11.4
   GSH + H2O → cys-gly + glutamate  (extracellular)
   Genes: GGT5 or GGT1 or GGTLC2 or GGT7 or GGT2P or GGT6 or GGTLC3
   Evidence: PMID 1968061, 3511062
   KEGG R00494; MetaNetX MNXR100136 Closed in the default model.

16. MAR03869, EC 1.8.1.7
   GSSG + H+ + NADH → 2 GSH + NAD+  (mitochondria)
   Genes: GSR
   Evidence: PMID 10781871, 12821209, 237878, 31912, 4380255, 8981046, 9621574
   KEGG R00094; MetaNetX MNXR100097

17. MAR04121, EC 1.11.1.9, 1.11.1.15
   2 GSH + H2O2 → GSSG + 2 H2O  (mitochondria)
   Genes: GPX7 or PRDX1 or PRDX6 or PRDX5 or GPX8 or PRDX3 or GPX4 or PRDX2 or GPX2 or GPX6 or GPX3 or GPX5 or GPX1
   Evidence: PMID 12427732, 2229017, 25178, 28781, 4209402, 6882790, 7437054
   Rhea 16834, 16833; KEGG R00274; MetaNetX MNXR100446 Closed in the default model.

Genes: GSR, OPLAH, ADH5, ESD, GPX7, PRDX1, PRDX6, PRDX5, GPX8, PRDX3, GPX4, PRDX2, GPX2, GPX6, GPX3, GPX5, GPX1, GGT5, GGT1, GGTLC2, GGT7, GGT2P, GGT6, GGTLC3, GCLC, GCLM, GSS, LAP3, NPEPPS, ANPEP, GGCT, GGACT, GGTLC1